Pyrimidine catabolism in Helicobacter pylori GAMchJs124i
Subsystem of AGORA2 Helicobacter pylori GAMchJs124i, a genome-scale metabolic model of Helicobacter pylori GAMchJs124i, version 2.01. It holds 11 reactions and 6 genes.
Reactions are grouped by the subsystem they have in other AGORA2 strains.

1. ATP:2-deoxy-5-hydroxymethylcytidine-5-diphosphate phosphotransferase
   2-Deoxy-5-hydroxymethylcytidine-5-diphosphate + ATP <-> 2-Deoxy-5-hydroxymethylcytidine-5-triphosphate + ADP  (cytoplasm)
   Genes: WP_001941525.1

2. DUTP Diphosphatase, EC 3.6.1.-, 3.6.1.23, 3.6.1.9
   dUTP + H2O -> dUMP + H+ + Diphosphate  (cytoplasm)
   Genes: HMPREF1434_RS06390
   Rhea 10251; KEGG R02100; MetaNetX MNXR97822

3. 5-Nucleotidase (dUMP), EC 3.1.3.5, 3.1.3.89
   dUMP + H2O -> Deoxyuridine + phosphate  (cytoplasm)
   Genes: WP_002208121.1 or HMPREF1434_RS02985
   Rhea 29358; KEGG R02102; MetaNetX MNXR102028

4. 5-Nucleotidase (UMP), EC 3.1.3.5
   H2O + UMP -> phosphate + Uridine  (cytoplasm)
   Genes: WP_002208121.1
   Rhea 29362; KEGG R00963; MetaNetX MNXR102032

5. 5-Nucleotidase (dCMP), EC 3.1.3.5, 3.1.3.89
   dCMP + H2O -> Deoxycytidine + phosphate  (cytoplasm)
   Genes: WP_002208121.1
   Rhea 29366; KEGG R01664; MetaNetX MNXR102033

6. Deoxycytidine Deaminase, EC 3.5.4.5
   Deoxycytidine + H2O + H+ -> Deoxyuridine + Ammonium  (cytoplasm)
   Genes: HMPREF1434_RS04135
   Rhea 13436; KEGG R02485; MetaNetX MNXR97207

7. 5-Nucleotidase (CMP), EC 3.1.3.5, 3.1.3.91
   CMP + H2O -> Cytidine + phosphate  (cytoplasm)
   Genes: WP_002208121.1
   Rhea 29370; KEGG R00511; MetaNetX MNXR102034

8. Cytidine Deaminase, EC 3.5.4.5
   Cytidine + H2O + H+ -> Ammonium + Uridine  (cytoplasm)
   Genes: HMPREF1434_RS04135
   Rhea 16072; KEGG R01878; MetaNetX MNXR97039

9. 5-Nucleotidase (dTMP), EC 3.1.3.35, 3.1.3.5, 3.1.3.89
   dTMP + H2O -> phosphate + Thymidine  (cytoplasm)
   Genes: WP_002208121.1
   Rhea 11083; KEGG R01569; MetaNetX MNXR102035

10. 5, 6-Dihydrouracil:NAD+ Oxidoreductase, EC 1.3.1.1
   5,6-dihydrouracil + NAD+ -> H+ + NADH + uracil  (cytoplasm)
   Genes: WP_001978019.1
   MetaNetX MNXR5810

11. 5, 6-Dihydrothymine:NAD+ Oxidoreductase, EC 1.3.1.1
   H+ + NADH + Thymine -> 5,6-dihydrothymine + NAD+  (cytoplasm)
   Genes: WP_001978019.1
   KEGG R01414; MetaNetX MNXR105323

Genes: WP_001941525.1, HMPREF1434_RS04135, HMPREF1434_RS06390, WP_002208121.1, HMPREF1434_RS02985, WP_001978019.1